Alanine and aspartate metabolism in Sarcina nov ERR2221290
Subsystem of AGORA2 Sarcina nov ERR2221290, a genome-scale metabolic model of Sarcina nov ERR2221290, version 2.01. It holds 8 reactions and 10 genes.

- L-alanine + glyoxylate → Glycine + Pyruvate in the cytosol. Alanine glyoxylate aminotransferase (irreversible) (EC 2.6.1.44), encoded by unknown gene and ERR2221290.contigs.RAST.CDS.199. MetaNetX MNXR574.
- L-alanine ⇌ D-alanine in the cytosol. Alanine Racemase (EC 5.1.1.1), encoded by ERR2221290.contigs.RAST.CDS.2280 or ERR2221290.contigs.RAST.CDS.2426. Rhea 20252; KEGG R00401; MetaNetX MNXR95693.
- 2 D-alanine + ATP → ADP + D-Alanyl-D-alanine + H+ + phosphate in the cytosol. D-alanine--D-alanine ligase (EC 6.3.2.4), no gene assigned. MetaNetX MNXR614.
- N(omega)-(L-Arginino)succinate ⇌ L-arginine + Fumarate in the cytosol. Argininosuccinate Lyase (EC 4.3.2.1), encoded by ERR2221290.contigs.RAST.CDS.2102. Rhea 24023; KEGG R01086; MetaNetX MNXR95948.
- L-aspartate + ATP + L-citrulline → AMP + N(omega)-(L-Arginino)succinate + H+ + Diphosphate in the cytosol. Argininosuccinate Synthase (EC 6.3.4.5), encoded by ERR2221290.contigs.RAST.CDS.2103. Rhea 10935; KEGG R01954; MetaNetX MNXR95949.
- L-aspartate + ATP + Ammonium → AMP + L-asparagine + H+ + Diphosphate in the cytosol. asparagine synthetase (EC 6.3.1.1), encoded by ERR2221290.contigs.RAST.CDS.2829. MetaNetX MNXR81756.
- L-asparagine + H2O → L-aspartate + Ammonium in the cytosol. L-Asparagine Amidohydrolase / Cyanoamino Acid Metabolism / Nitrogen Metabolism Ec:3.5.1.1 Ec:3.5.1.38, encoded by ERR2221290.contigs.RAST.CDS.1395. MetaNetX MNXR81754.
- 2-Oxoglutarate + L-aspartate ⇌ L-glutamate + Oxaloacetate in the cytosol. Aspartate Transaminase (EC 2.6.1.1), encoded by ERR2221290.contigs.RAST.CDS.1313 or ERR2221290.contigs.RAST.CDS.749 or ERR2221290.contigs.RAST.CDS.2850. Rhea 21827; KEGG R00355; MetaNetX MNXR96079.

Genes: ERR2221290.contigs.RAST.CDS.199, ERR2221290.contigs.RAST.CDS.2280, ERR2221290.contigs.RAST.CDS.2426, ERR2221290.contigs.RAST.CDS.2102, ERR2221290.contigs.RAST.CDS.2103, ERR2221290.contigs.RAST.CDS.2829, ERR2221290.contigs.RAST.CDS.1313, ERR2221290.contigs.RAST.CDS.749, ERR2221290.contigs.RAST.CDS.2850, ERR2221290.contigs.RAST.CDS.1395